simpleRev_recon3 (sysbiolux/ISB705MetabolicNetworkModeling): Transport, nuclear
Organism: Homo sapiens
71 reactions and 4 genes.

1. 35CGMP Nuclear Transport
   3,5-Cyclic Guanosine Monophosphate [cytosol] => 3,5-Cyclic Guanosine Monophosphate [nucleus]

2. Acetyl Coenzyme A Transport, Nuclear
   Acetyl Coenzyme A [cytosol] <=> Acetyl Coenzyme A [nucleus]

3. Acetylcholin Transport, Nuclear through Pores
   Acetylcholine [nucleus] <=> Acetylcholine [cytosol]

4. N-Acetylneuraminate Nuclear Import
   N-Acetylneuraminate [cytosol] => N-Acetylneuraminate [nucleus]

5. ATP Diffusion in Nucleus
   ATP [cytosol] => ATP [nucleus]

6. Biocytin Transport, Nuclear
   Biocytin [cytosol] => Biocytin [nucleus]
   Evidence: PMID 16011464, 5867120, 7758201, 8593541

7. Biotin Transport, Nuclear
   Biotin [cytosol] <=> Biotin [nucleus]
   Evidence: PMID 16011464, 5867120, 7758201, 8593541

8. Choline Transport, Nuclear Through Pores
   Choline [cytosol] <=> Choline [nucleus]

9. Transport of Cytidine-5'-Monophosphate-N-Acetyl-Beta-Neuraminate, Nuclear
   Cytidine-5'-Monophosphate-N-Acetyl-Beta-Neuraminate [nucleus] => Cytidine-5'-Monophosphate-N-Acetyl-Beta-Neuraminate [cytosol]

10. Transport of Coenzyme A, Nuclear
   CoA [cytosol] <=> CoA [nucleus]

11. Transport of CTP (Diffusion), Nuclear
   Cytidine-5'-Triphosphate [cytosol] => Cytidine-5'-Triphosphate [nucleus]

12. Cytidine Transport in Nucleus
   Cytidine [cytosol] => Cytidine [nucleus]

13. DATP Diffusion in Nucleus
   Deoxyadenosine Triphosphate [cytosol] => Deoxyadenosine Triphosphate [nucleus]

14. DCTP Diffusion in Nucleus
   Deoxycytidine-5'-Triphosphate [cytosol] <=> Deoxycytidine-5'-Triphosphate [nucleus]

15. DGTP Diffusion in Nucleus
   Deoxyguanosine-5'-Triphosphate [cytosol] => Deoxyguanosine-5'-Triphosphate [nucleus]

16. Transport of dIDP, Nuclear
   Deoxyinosine-5'-Diphosphate [cytosol] <=> Deoxyinosine-5'-Diphosphate [nucleus]

17. Transport of dITP, Nuclear
   Deoxyinosine-5'-Triphosphate [cytosol] <=> Deoxyinosine-5'-Triphosphate [nucleus]

18. Transport of DNAD, Nuclear through Pore
   Deamino-Nad+ [cytosol] <=> Deamino-Nad+ [nucleus]

19. Transport of dTDP, Nuclear
   Deoxythymidine-5'-Diphosphate [cytosol] <=> Deoxythymidine-5'-Diphosphate [nucleus]

20. Transport of dTTP, Nuclear
   Deoxythymidine-5'-Triphosphate [cytosol] <=> Deoxythymidine-5'-Triphosphate [nucleus]

21. Transport of dUDP, Nuclear
   Deoxyuridine-5'-Diphosphate [cytosol] <=> Deoxyuridine-5'-Diphosphate [nucleus]

22. Transport of dUMP, Nuclear
   Deoxyuridine-5'-Monophosphate [nucleus] => Deoxyuridine-5'-Monophosphate [cytosol]

23. Transport of Deoxyuridine, Nuclear
   Deoxyuridine [nucleus] => Deoxyuridine [cytosol]

24. Transport of GMP, Nuclear
   Guanosine-5'-Monophosphate [nucleus] => Guanosine-5'-Monophosphate [cytosol]

25. Hydrogen Peroxide Nuclear Transport
   Hydrogen Peroxide [nucleus] => Hydrogen Peroxide [cytosol]
   Evidence: PMID 2989289

26. H2O Transport, Nuclear
   H2O [nucleus] <=> H2O [cytosol]

27. 4-Hydroxyretinoic Acid Transport, Nuclear
   4 Hydroxy Retinoic Acid [cytosol] => 4 Hydroxy Retinoic Acid [nucleus]
   Evidence: PMID 1503811

28. Transport of IDP, Nuclear
   Inosine-5'-Diphosphate [cytosol] <=> Inosine-5'-Diphosphate [nucleus]

29. Transport of ITP, Nuclear
   Iinosine-5'-Triphosphate [cytosol] <=> Iinosine-5'-Triphosphate [nucleus]

30. Transport of L-Lysine, Nuclear
   L-Lysine [nucleus] => L-Lysine [cytosol]

31. Inositol 1, 4-Bisphosphate Nuclear Transport (Diffusion)
   (1R,2R,3R,4R,5R,6S)-2,3,5,6-Tetrahydroxy-4-(Phosphonatooxy)Cyclohexyl Phosphate [nucleus] => (1R,2R,3R,4R,5R,6S)-2,3,5,6-Tetrahydroxy-4-(Phosphonatooxy)Cyclohexyl Phosphate [cytosol]

32. Inositol 1-Phosphate Nuclear Transport (Diffusion)
   1D-Myo-Inositol 1-Phosphate [nucleus] => 1D-Myo-Inositol 1-Phosphate [cytosol]

33. Inositol Hexakisphosphate Nuclear Transport (Diffusion)
   Myo-Inositol Hexakisphosphate [nucleus] => Myo-Inositol Hexakisphosphate [cytosol]

34. Transport of NAD, Nuclear Through Pores
   NAD+ [nucleus] => NAD+ [cytosol]

35. Transport of Ammonium ion, Nuclear
   Ammonium [cytosol] <=> Ammonium [nucleus]

36. Transport of Nicotinate D-Ribonucleotide, Nuclear through Pore
   Nicotinate D-Ribonucleotide [cytosol] => Nicotinate D-Ribonucleotide [nucleus]

37. Transport of Nicotinamide Ribotide, Nuclear through Pore
   Nicotinamide Ribotide [cytosol] => Nicotinamide Ribotide [nucleus]

38. Transport of peroxide Anion via Diffusion, Nuclear
   Superoxide [cytosol] => Superoxide [nucleus]
   Evidence: PMID 12939409

39. Transport of Oxygen, Nuclear
   Oxygen [cytosol] <=> Oxygen [nucleus]

40. 4-Oxo-Retinoic Acid Transport, Nuclear
   4-Oxo-13-Cis-Retinoate [cytosol] => 4-Oxo-13-Cis-Retinoate [nucleus]
   Evidence: PMID 1503811

41. 13-Cis-4-Oxo-Retinoic Acid Transport, Nuclear
   13-Cis-Oxo-Retinoic Acid [cytosol] => 13-Cis-Oxo-Retinoic Acid [nucleus]
   Evidence: PMID 1503811

42. Phosphatidate Transport, Nuclear
   Phosphatidate [nucleus] => Phosphatidate [cytosol]

43. Phosphatidylinositol Nuclear Transport (Diffusion)
   1-Phosphatidyl-1D-Myo-Inositol [cytosol] <=> 1-Phosphatidyl-1D-Myo-Inositol [nucleus]

44. Phosphatidylinositol 4, 5-Bisphosphate Nuclear Transport (Diffusion)
   Phosphatidylinositol 4,5-Bisphosphate [cytosol] <=> Phosphatidylinositol 4,5-Bisphosphate [nucleus]

45. Phosphatidylinositol 4-Phosphate Nuclear Transport (Diffusion)
   1-Phosphatidyl-1D-Myo-Inositol 4-Phosphate [cytosol] <=> 1-Phosphatidyl-1D-Myo-Inositol 4-Phosphate [nucleus]

46. Phosphate Transport, Nuclear
   Orthophosphate [nucleus] <=> Orthophosphate [cytosol]

47. 5-Diphosphatidylinositol Pentakisphosphate Nuclear Transport (Diffusion)
   5-Diphosphoinositol Pentakisphosphate [cytosol] => 5-Diphosphoinositol Pentakisphosphate [nucleus]

48. Retinoate Transport, Nuclear
   All-Trans-Retinoate [cytosol] => All-Trans-Retinoate [nucleus]
   Evidence: PMID 1503811

49. 13-Cis-Retinoic Acid Transport, Nuclear
   13-Cis-Retinoate [cytosol] => 13-Cis-Retinoate [nucleus]
   Evidence: PMID 1503811

50. Uridine Transport in Nucleus
   Uridine [nucleus] => Uridine [cytosol]

51. UTP Diffusion in Nucleus
   Uridine-5'-TrIphosphate [cytosol] <=> Uridine-5'-TrIphosphate [nucleus]

52. Transport Reaction
   Diphosphate [cytosol] <=> Diphosphate [nucleus]

53. Tanslocation of 1-Alpha, 25-Dihydroxyvitamin D3 to Nucleus
   Calcitriol [cytosol] => Calcitriol [nucleus]
   Evidence: PMID 16374421
   Note: 1-alpha,25-dihydroxy vitamin D3 binds to the vitamin D binding receptor protein, i.e. Located in the cytosol and together this complex is translocated to the nucelus. There it binds retenoid X-receptor and then to vitamin D response element located in the promotor region of selected genes.

54. Transport of GABA
   4-Aminobutanoate [cytosol] => 4-Aminobutanoate [nucleus]
   Note: added during gap-filling, required for GABA role in cell proliferation.

55. UDPgalactose Transport (Nuclear)
   Uridine-5'-Diphosphate-D-Galactose [cytosol] => Uridine-5'-Diphosphate-D-Galactose [nucleus]

56. Phosphatidylcholine Scramblase
   Phosphatidylcholine [cytosol] => Phosphatidylcholine [nucleus]

57. Choline Phosphate Intracellular Transport
   Choline Phosphate [nucleus] => Choline Phosphate [cytosol]

58. Sphinganine Intracellular Transport
   Sphinganine [cytosol] => Sphinganine [nucleus]

59. Sphingosine Intracellular Transport
   Sphingosine [cytosol] => Sphingosine [nucleus]

60. Transport of Gd1A
   N-Acetylneuraminosyl-D-Galactosyl-N-Acetyl-D-Galactosaminyl-(N-Acetylneuraminosyl)-D-Galactosyl-D-Glucosylceramide Dianion [cytosol] => Gda1 Hs [nucleus]

61. Galactocerebroside Intracellular Transport
   D-Galactosyl-N-Acylsphingosine [nucleus] => D-Galactosyl-N-Acylsphingosine [cytosol]

62. Ceramide Transport Protei
   N-Acylsphingosine [cytosol] => N-Acylsphingosine [nucleus]

63. Transport of Gd1A
   N-Acetylneuraminosyl-D-Galactosyl-N-Acetyl-D-Galactosaminyl-(N-Acetylneuraminosyl)-D-Galactosyl-D-Glucosylceramide Dianion [cytosol] => N-Acetylneuraminosyl-D-Galactosyl-N-Acetyl-D-Galactosaminyl-(N-Acetylneuraminosyl)-D-Galactosyl-D-Glucosylceramide Dianion [nucleus]

64. HMR 0984
   Arachidonate [cytosol] => Arachidonate [nucleus]

65. HMR 1095
   H+ [cytosol] <=> H+ [nucleus]

66. Prostaglandin-Endoperoxide Synthase, EC 1.14.99.1
   Oxygen + H+ + NADPH + Timnodonic Acid C20:5, N-3 => H2O + NADP+ + 18R-Hydroxy-5Z,8Z,11Z,14Z,16E-Eicosapentaenoic Acid  (cytosol)
   Genes: PTGS2 or PTGS1

67. HMR 6617
   Reduced Thioredoxin [cytosol] <=> Reduced Thioredoxin [nucleus]

68. HMR 6619
   Oxidized Thioredoxin [cytosol] <=> Oxidized Thioredoxin [nucleus]

69. HMR_7712
   AMP [nucleus] => AMP [cytosol]

70. HMR 8476
   Deoxycytidine [cytosol] <=> Deoxycytidine [nucleus]
   Genes: SLC29A1 or SLC29A2
   Evidence: PMID 12838422, 12006583, 14747464, 16595656, 17187757, 17279066, 7479738

71. HMR 9674
   Diglyceride [nucleus] => Diglyceride [cytosol]